One subsystem of EMBL GEMs Acetoanaerobium sticklandii DSM 519, a genome-scale metabolic model of Acetoanaerobium sticklandii DSM 519: 7 reactions and 7 genes.
The model file names no subsystems; reactions are grouped by the subsystem or pathway that their identifiers have in BiGG, VMH, KEGG or MetaCyc, so a group may be only a fragment of its pathway.

1. Calcium transport via ABC system, EC 3.6.3.8
   ATP [cytosol] + H2O [cytosol] + Calcium [extracellular space] → ADP [cytosol] + Calcium [cytosol] + H+ [cytosol] + Phosphate [cytosol]
   Genes: WP_013361810.1

2. Glycerol-3-phosphate dehydrogenase (demethylmenaquinone-8), EC 1.1.99.5
   2-Demethylmenaquinone 8 + Glycerol 3-phosphate → 2-Demethylmenaquinol 8 + Dihydroxyacetone phosphate  (cytosol)

3. L-Lactate dehydrogenase (ubiquinone), EC 1.1.2.3
   L-Lactate + Ubiquinone-8 → Pyruvate + Ubiquinol-8  (cytosol)
   Genes: WP_013361360.1

4. L-Lactate dehydrogenase (menaquinone), EC 1.1.2.3
   L-Lactate + Menaquinone 8 → Menaquinol 8 + Pyruvate  (cytosol)
   Genes: WP_013361360.1

5. NADPH Quinone Reductase (Ubiquinone-8)
   H+ + Nicotinamide adenine dinucleotide phosphate - reduced + Ubiquinone-8 → Nicotinamide adenine dinucleotide phosphate + Ubiquinol-8  (cytosol)
   Genes: WP_013362177.1

6. Nitrite Reductase (NADH), EC 1.7.1.4
   5 H+ + 3 Nicotinamide adenine dinucleotide - reduced + Nitrite → 2 H2O + 3 Nicotinamide adenine dinucleotide + Ammonium  (cytosol)
   Genes: WP_013361020.1

7. Thioredoxin reductase (NADPH), EC 1.8.1.9
   H+ + Nicotinamide adenine dinucleotide phosphate - reduced + Oxidized thioredoxin → Nicotinamide adenine dinucleotide phosphate + Reduced thioredoxin  (cytosol)
   Genes: WP_013361323.1 or WP_013361651.1 or WP_013362010.1

Subsystem: Oxidative Phosphorylation